Pentose phosphate pathway in Escherichia coli O18:K1:H7 (strain IHE3034 / ExPEC)
Subsystem of Path2Models BMID000000142367, a genome-scale metabolic model of Escherichia coli O18:K1:H7 (strain IHE3034 / ExPEC). It holds 33 reactions and 71 genes.
The model assigns no subsystems; reactions are grouped by the KEGG pathway of their KEGG reaction, so a group may be only a fragment of its pathway. Arrows are two-way because the pipeline did not curate directions.

1. D-fructose-1,6-bisphosphate D-glyceraldehyde-3-phosphate-lyase (glycerone-phosphate-forming), EC 4.1.2.13
   D-fructofuranose 1,6-bisphosphate(4-) <=> D-glyceraldehyde 3-phosphate + glycerone phosphate  (intracellular)
   Genes: ECOK1_2326 or ECOK1_3308 or ECOK1_4100 or ECOK1_4101 or MetaCyc_GI9T_1892_MONOMER or MetaCyc_GI9T_3915_MONOMER or MetaCyc_GI9T_4099_MONOMER or MetaCyc_GI9T_2327_MONOMER or MetaCyc_GI9T_3306_MONOMER or MetaCyc_GI9T_4098_MONOMER

2. 2-dehydro-3-deoxy-D-gluconate-6-phosphate D-glyceraldehyde-3-phosphate-lyase, EC 4.1.2.-, 4.1.2.14
   pyruvate + D-glyceraldehyde 3-phosphate <=> 2-dehydro-3-deoxy-6-phosphonato-D-gluconate(3-)  (intracellular)
   Genes: ECOK1_1968 or MetaCyc_GI9T_1968_MONOMER

3. ATP:2-dehydro-3-deoxy-D-gluconate 6-phosphotransferase, EC 2.7.1.45
   H(+) + 2-dehydro-3-deoxy-6-phosphonato-D-gluconate(3-) + ADP <=> ATP + 2-dehydro-3-deoxy-D-gluconate  (intracellular)
   Genes: ECOK1_3966 or MetaCyc_GI9T_3964_MONOMER

4. 6-Phospho-D-gluconate hydro-lyase(2-dehydro-3-deoxy-6-phospho-D-gluconate-forming), EC 4.2.1.12
   H2O + 2-dehydro-3-deoxy-6-phosphonato-D-gluconate(3-) <=> 6-phosphonatooxy-D-gluconate  (intracellular)
   Genes: ECOK1_1969 or MetaCyc_GI9T_1969_MONOMER

5. 6-phospho-D-gluconate:NADP+ 2-oxidoreductase (decarboxylating), EC 1.1.1.-, 1.1.1.44
   CO(2) + D-ribulose 5-phosphate(2-) + NADPH <=> 6-phosphonatooxy-D-gluconate + NADP(+)  (intracellular)
   Genes: ECOK1_2259 or MetaCyc_GI9T_2259_MONOMER

6. 6-Phospho-D-glucono-1,5-lactone lactonohydrolase, EC 3.1.1.31
   H2O + 6-O-phosphono-D-glucono-1,5-lactone <=> H(+) + 6-phosphonatooxy-D-gluconate  (intracellular)
   Genes: ECOK1_0768 or MetaCyc_GI9T_768_MONOMER

7. ATP:D-Gluconate 6-phosphotransferase, EC 2.7.1.12
   H(+) + 6-phosphonatooxy-D-gluconate + ADP <=> ATP + D-gluconate  (intracellular)
   Genes: ECOK1_3861 or ECOK1_4785 or MetaCyc_GI9T_3859_MONOMER or MetaCyc_GI9T_4783_MONOMER

8. D-gluconate:NADP+ 2-oxidoreductase, EC 1.1.1.215
   H(+) + 2-dehydro-D-gluconate + NADPH <=> D-gluconate + NADP(+)  (intracellular)
   Genes: ECOK1_3999 or MetaCyc_GI9T_3997_MONOMER

9. D-Gluconate:(acceptor) 2-oxidoreductase, EC 1.1.99.3
   H(+) + D-gluconate + FAD <=> H(+) + FADH2 + 2-dehydro-D-gluconate  (intracellular)
   Genes: ECOK1_3999

10. D-Glucono-1,5-lactone lactonohydrolase, EC 3.1.1.17
   H2O + D-glucono-1,5-lactone <=> H(+) + D-gluconate  (intracellular)

11. D-glucose-6-phosphate:NADP+ 1-oxidoreductase, EC 1.1.1.49
   H(+) + 6-O-phosphono-D-glucono-1,5-lactone + NADPH <=> NADP(+) + beta-D-glucose 6-phosphate(2-)  (intracellular)
   Genes: ECOK1_1970 or MetaCyc_GI9T_1970_MONOMER

12. alpha-D-Glucose 6-phosphate ketol-isomerase, EC 5.1.3.15, 5.3.1.9
   alpha-D-glucose 6-phosphate(2-) <=> beta-D-glucose 6-phosphate(2-)  (intracellular)
   Genes: ECOK1_4510 or ECOK1_1899

13. 2-deoxy-D-ribose-5-phosphate acetaldehyde-lyase (D-glyceraldehyde-3-phosphate-forming), EC 4.1.2.4
   D-glyceraldehyde 3-phosphate + acetaldehyde <=> 2-deoxy-D-ribofuranose 5-phosphate(2-)  (intracellular)
   Genes: ECOK1_4947 or MetaCyc_GI9T_4345_MONOMER or MetaCyc_GI9T_4945_MONOMER

14. R02750, EC 2.7.1.15
   H(+) + 2-deoxy-D-ribofuranose 5-phosphate(2-) + ADP <=> ATP + Deoxyribose  (intracellular)
   Genes: ECOK1_4201

15. 2-deoxy-D-ribose 1-phosphate 1,5-phosphomutase, EC 5.4.2.7
   2-deoxy-alpha-D-ribose 1-phosphate(2-) <=> 2-deoxy-D-ribofuranose 5-phosphate(2-)  (intracellular)
   Genes: ECOK1_4949 or MetaCyc_GI9T_4947_MONOMER

16. Sedoheptulose-7-phosphate:D-glyceraldehyde-3-phosphate glycolaldehyde transferase, EC 2.2.1.1
   sedoheptulose 7-phosphate(2-) + D-glyceraldehyde 3-phosphate <=> D-xylulose 5-phosphate(2-) + D-ribose 5-phosphate  (intracellular)
   Genes: ECOK1_2771 or ECOK1_3323 or ECOK1_4284 or MetaCyc_GI9T_2771_MONOMER or MetaCyc_GI9T_3321_MONOMER or MetaCyc_GI9T_4282_MONOMER

17. ATP:D-ribose-5-phosphate diphosphotransferase, EC 2.7.6.1
   H(+) + AMP + 5-phosphoribosyl diphosphate <=> ATP + D-ribose 5-phosphate  (intracellular)
   Genes: ECOK1_1360 or MetaCyc_GI9T_1360_MONOMER

18. D-Ribose 1,5-phosphomutase, EC 5.4.2.2, 5.4.2.7
   alpha-D-ribose 1-phosphate(2-) <=> D-ribose 5-phosphate  (intracellular)
   Genes: ECOK1_4949 or ECOK1_0699 or MetaCyc_GI9T_4947_MONOMER

19. ATP:D-ribose 5-phosphotransferase, EC 2.7.1.15
   H(+) + ADP + D-ribose 5-phosphate <=> ATP + beta-D-ribose  (intracellular)
   Genes: ECOK1_4201

20. D-ribose-5-phosphate aldose-ketose-isomerase, EC 5.3.1.20, 5.3.1.6
   D-ribulose 5-phosphate(2-) <=> D-ribose 5-phosphate  (intracellular)
   Genes: ECOK1_3300 or ECOK1_4603 or MetaCyc_GI9T_3298_MONOMER or MetaCyc_GI9T_4601_MONOMER

21. D-Ribulose-5-phosphate 3-epimerase, EC 5.1.3.1
   D-xylulose 5-phosphate(2-) <=> D-ribulose 5-phosphate(2-)  (intracellular)
   Genes: ECOK1_3799 or MetaCyc_GI9T_3797_MONOMER or MetaCyc_GI9T_4596_MONOMER

22. D-arabino-hex-3-ulose-6-phosphate formaldehyde-lyase (D-ribulose-5-phosphate-forming), EC 4.1.2.-, 4.1.2.43
   D-ribulose 5-phosphate(2-) + formaldehyde <=> D-arabino-hex-3-ulose 6-phosphate(2-)  (intracellular)

23. D-arabino-hex-3-ulose-6-phosphate isomerase, EC 5.3.1.27
   beta-D-fructofuranose 6-phosphate(2-) <=> D-arabino-hex-3-ulose 6-phosphate(2-)  (intracellular)
   Genes: ECOK1_4282 or MetaCyc_GI9T_4280_MONOMER

24. D-Fructose 6-phosphate:D-glyceraldehyde-3-phosphate glycolaldehyde transferase, EC 2.2.1.1
   D-xylulose 5-phosphate(2-) + D-erythrose 4-phosphate(2-) <=> D-glyceraldehyde 3-phosphate + beta-D-fructofuranose 6-phosphate(2-)  (intracellular)
   Genes: ECOK1_2771 or ECOK1_3323 or ECOK1_4284 or MetaCyc_GI9T_2771_MONOMER or MetaCyc_GI9T_3321_MONOMER or MetaCyc_GI9T_4282_MONOMER

25. sedoheptulose-7-phosphate:D-glyceraldehyde-3-phosphate glyceronetransferase, EC 2.2.1.2
   D-erythrose 4-phosphate(2-) + beta-D-fructofuranose 6-phosphate(2-) <=> sedoheptulose 7-phosphate(2-) + D-glyceraldehyde 3-phosphate  (intracellular)
   Genes: ECOK1_0008 or ECOK1_2770 or MetaCyc_GI9T_8_MONOMER or MetaCyc_GI9T_2770_MONOMER

26. ATP:D-fructose-6-phosphate 1-phosphotransferase, EC 2.7.1.11
   H(+) + D-fructofuranose 1,6-bisphosphate(4-) + ADP <=> ATP + beta-D-fructofuranose 6-phosphate(2-)  (intracellular)
   Genes: ECOK1_1844 or ECOK1_4384 or ECOK1_4393 or ECOK1_4747 or MetaCyc_GI9T_1844_MONOMER or MetaCyc_GI9T_4382_MONOMER

27. D-Fructose-1,6-bisphosphate 1-phosphohydrolase, EC 3.1.3.11
   H2O + D-fructofuranose 1,6-bisphosphate(4-) <=> beta-D-fructofuranose 6-phosphate(2-) + phosphate  (intracellular)
   Genes: ECOK1_4393 or ECOK1_4747 or ECOK1_1844 or ECOK1_4384 or MetaCyc_GI9T_767_MONOMER or MetaCyc_GI9T_4391_MONOMER or MetaCyc_GI9T_4745_MONOMER

28. alpha-D-Glucose 6-phosphate ketol-isomerase, EC 5.3.1.9
   beta-D-fructofuranose 6-phosphate(2-) <=> alpha-D-glucose 6-phosphate(2-)  (intracellular)
   Genes: ECOK1_4510 or MetaCyc_GI9T_4508_MONOMER

29. ADP:D-fructose-6-phosphate 1-phosphotransferase, EC 2.7.1.146
   H(+) + AMP + D-fructofuranose 1,6-bisphosphate(4-) <=> ADP + beta-D-fructofuranose 6-phosphate(2-)  (intracellular)
   Genes: ECOK1_1844 or ECOK1_4384 or ECOK1_4393 or ECOK1_4747

30. ATP:ribose-1,5-bisphosphate phosphotransferase, EC 2.7.4.23
   5-phosphoribosyl diphosphate + ADP <=> ATP + alpha-D-ribose 1,5-bisphosphate  (intracellular)
   Genes: ECOK1_4607

31. D-glucose:ubiquinone oxidoreductase, EC 1.1.5.2
   D-glucono-1,5-lactone + Ubiquinol <=> D-glucopyranose + Ubiquinone  (intracellular)
   Genes: ECOK1_0126

32. D-glucose:acceptor 1-oxidoreductase, EC 1.1.99.10, 1.1.99.35
   AH2 + D-glucono-1,5-lactone <=> D-glucopyranose + an oxidized electron acceptor  (intracellular)
   Genes: ECOK1_0126

33. ATP:(R)-glycerate 2-phosphotransferase, EC 2.7.1.165, 2.7.1.31
   H(+) + 2-phospho-D-glycerate + ADP <=> D-glycerate + ATP  (intracellular)
   Genes: MetaCyc_GI9T_496_MONOMER